One subsystem of Th17_Cell_SpecificModel (HelikarLab/COMO), a genome-scale metabolic model of Homo sapiens: 586 reactions and 74 genes (part 1 of 3).

reaction | equation | compartment | EC | gene rule | PMID
Formation of 7-Hydroxy-Octanoate | H+ + NADPH + Oxygen + Octanoate (N-C8:0) => 7-Hydroxy-Octanoate + H2O + NADP+ | cytoplasm | - | - | -
Acetyl Coenzyme A Carboxylase | Acetyl Coenzyme A + ATP + Bicarbonate => ADP + H+ + Malonyl Coenzyme A + Orthophosphate | cytoplasm | 6.4.1.2 | ACACA or ((ACACA) and (ACACB)) | -
Malonylcoa->Malonylcarnitine | L-Carnitine + Malonyl Coenzyme A <=> Malonyl Carnitine + CoA | cytoplasm | - | CPT1A or CPT1B or CPT1C | -
Palmitoyl Coenzyme A:L-Carnitine O-Palmitoyltransferase | L-Carnitine + H+ + Malonyl Coenzyme A => Malonyl-Carnitin + CoA | cytoplasm | 2.3.1.21 | (CPT1A) and (CPT2) | -
RE3103 | H+ + Gamma-Linolenoyl Coenzyme A + Malonyl Coenzyme A => 3-Oxo-Dihomo-Gama-Linolenoyl Coenzyme A + CO2 + CoA | cytoplasm | 1.13.11.31 | ELOVL4 or ELOVL6 or ELOVL5 or ELOVL2 | -
RE3110 | H+ + Malonyl Coenzyme A + Stearidonoyl Coenzyme A => 3-Keto-Eicosa-8,11,14,17-All-Cis-Tetraenoyl Coenzyme A + CO2 + CoA | cytoplasm | 3.3.2.9 | ELOVL4 or ELOVL6 or ELOVL5 or ELOVL2 | -
RE3112 | 3-Keto-Eicosa-8,11,14,17-All-Cis-Tetraenoyl Coenzyme A + H+ + NADPH <=> 3(S)-Hydroxy-All-Cis-8,11,14,17-Eicosatetraenoyl Coenzyme A + NADP+ | cytoplasm | 1.13.11.34 | - | -
RE3113 | 3(S)-Hydroxy-All-Cis-8,11,14,17-Eicosatetraenoyl Coenzyme A <=> Eicosa-2E,8Z,11Z,14Z,17Z-Pentaenoyl Coenzyme A + H2O | cytoplasm | 1.2.1.36 | - | -
RE3106 | Eicosa-2E,8Z,11Z,14Z,17Z-Pentaenoyl Coenzyme A + H+ + NADPH <=> (8Z,11Z,14Z,17Z)-Eicosatetraenoyl Coenzyme A + NADP+ | cytoplasm | 3.3.2.9 | - | -
Carnitine O-Palmitoyltransferase | L-Carnitine + (8Z,11Z,14Z,17Z)-Eicosatetraenoyl Coenzyme A => CoA + 8Z,11Z,14Z,17Z-Eicosatetraenoylcarnitine + 4 H+ | cytoplasm | 2.3.1.21 | CPT1B or CPT1C or CPT1A | -
Palmitoyl Coenzyme A Hydrolase | (8Z,11Z,14Z,17Z)-Eicosatetraenoyl Coenzyme A + H2O => CoA + Omega-3-Arachidonic Acid + H+ | cytoplasm | 3.1.2.2 | ACOT7 or ACOT2 or BAAT or ACOT4 or ACOT1 or ACOT6 or LOC344967 | -
Fatty-Acid- Coenzyme A Ligase | ATP + CoA + Omega-3-Arachidonic Acid => AMP + (8Z,11Z,14Z,17Z)-Eicosatetraenoyl Coenzyme A + Diphosphate | cytoplasm | 6.2.1.3 | ACSL1 | -
RE3170 | (8Z,11Z,14Z,17Z)-Eicosatetraenoyl Coenzyme A + H+ + Malonyl Coenzyme A => 3-Oxo-Docosa-10,13,16,19-All-Cis-Tetraenoyl Coenzyme A + CO2 + CoA | cytoplasm | - | ELOVL4 or ELOVL6 or ELOVL5 or ELOVL2 | -
RE3171 | 3-Oxo-Docosa-10,13,16,19-All-Cis-Tetraenoyl Coenzyme A + H+ + NADPH <=> 3(S)-Hydroxy-Docosa-10,13,16,19-All-Cis-Tetraenoyl Coenzyme A + NADP+ | cytoplasm | 1.3.3.6 | - | -
RE3172 | 3(S)-Hydroxy-Docosa-10,13,16,19-All-Cis-Tetraenoyl Coenzyme A <=> Trans,Cis,Cis,Cis,Cis-2,10,13,16,19-Docosapentaenoyl Coenzyme A + H2O | cytoplasm | 6.2.1.3 | - | -
RE3169 | Trans,Cis,Cis,Cis,Cis-2,10,13,16,19-Docosapentaenoyl Coenzyme A + H+ + NADPH <=> 10Z,13Z,16Z,19Z-Docosatetraenoyl Coenzyme A + NADP+ | cytoplasm | 4.2.1.17 | - | -
Palmitoyl Coenzyme A Hydrolase | 10Z,13Z,16Z,19Z-Docosatetraenoyl Coenzyme A + H2O => 10Z,13Z,16Z,19Z-Docosatetraenoic Acid + CoA + H+ | cytoplasm | 3.1.2.2 | ACOT7 or ACOT2 or BAAT or ACOT4 or ACOT1 or ACOT6 or LOC344967 | -
Carnitine O-Palmitoyltransferase | 10Z,13Z,16Z,19Z-Docosatetraenoyl Coenzyme A + L-Carnitine <=> 10Z,13Z,16Z,19Z-Docosatetraenoylcarnitine + CoA | cytoplasm | 2.3.1.21 | CPT1A or CPT1C or CPT1B | -
RE3174 | 10Z,13Z,16Z,19Z-Docosatetraenoyl Coenzyme A + H+ + Malonyl Coenzyme A => 3-Oxo-Tetracosa-12,15,18,21-All-Cis-Tetraenoyl Coenzyme A + CO2 + CoA | cytoplasm | - | ELOVL4 or ELOVL6 or ELOVL5 or ELOVL2 | -
RE3175 | 3-Oxo-Tetracosa-12,15,18,21-All-Cis-Tetraenoyl Coenzyme A + H+ + NADPH <=> 3(S)-Hydroxy-Tetracosa-12,15,18,21-All-Cis-Tetraenoyl Coenzyme A + NADP+ | cytoplasm | - | - | -
RE3154 | 3-Oxo-Tetracosa-9,12,15,18-All-Cis-Tetraenoyl Coenzyme A + H+ + NADPH <=> 3(S)-Hydroxy-Tetracosa-12,15,18,21-All-Cis-Tetraenoyl Coenzyme A + NADP+ | cytoplasm | - | - | -
RE3176 | 3(S)-Hydroxy-Tetracosa-12,15,18,21-All-Cis-Tetraenoyl Coenzyme A <=> Trans,Cis,Cis,Cis,Cis-2,12,15,18,21-Tetracosapentaenoyl Coenzyme A + H2O | cytoplasm | - | - | -
RE3173 | Trans,Cis,Cis,Cis,Cis-2,12,15,18,21-Tetracosapentaenoyl Coenzyme A + H+ + NADPH <=> 12Z,15Z,18Z,21Z-Tetracosatetraenoyl Coenzyme A + NADP+ | cytoplasm | - | - | -
Palmitoyl Coenzyme A Hydrolase | 12Z,15Z,18Z,21Z-Tetracosatetraenoyl Coenzyme A + H2O => 12Z,15Z,18Z,21Z-Tetracosatetraenoic Acid + CoA + H+ | cytoplasm | 3.1.2.2 | ACOT7 or ACOT2 or BAAT or ACOT4 or ACOT1 or ACOT6 or LOC344967 | -
RE3120 | H+ + Malonyl Coenzyme A + Eicosa-5,8,11,14,17-All-Cis-Pentaenoyl Coenzyme A => 3-Oxo-Docosa-7,10,13,16,19-All-Cis-Pentaenoyl Coenzyme A + CO2 + CoA | cytoplasm | - | ELOVL4 or ELOVL6 or ELOVL5 or ELOVL2 | -
RE3121 | 3-Oxo-Docosa-7,10,13,16,19-All-Cis-Pentaenoyl Coenzyme A + H+ + NADPH <=> 3(S)-Hydroxy-Docosa-7,10,13,16,19-All-Cis-Pentaenoyl Coenzyme A + NADP+ | cytoplasm | 6.2.1.3 | - | -
RE3122 | 3(S)-Hydroxy-Docosa-7,10,13,16,19-All-Cis-Pentaenoyl Coenzyme A <=> 2-Trans-7,10,13,16,19-All-Cis-Docosahexaenoyl Coenzyme A + H2O | cytoplasm | 6.2.1.24 | - | -
RE3119 | 2-Trans-7,10,13,16,19-All-Cis-Docosahexaenoyl Coenzyme A + H+ + NADPH <=> Docosa-7,10,13,16,19-All-Cis-Pentaenoyl Coenzyme A + NADP+ | cytoplasm | - | - | -
Carnitine O-Palmitoyltransferase | Docosa-7,10,13,16,19-All-Cis-Pentaenoyl Coenzyme A + L-Carnitine => 7Z,10Z,13Z,16Z,19Z-Docosapentaenoylcarnitine + CoA + 4 H+ | cytoplasm | 2.3.1.21 | CPT1B or CPT1C or CPT1A | -
Palmitoyl Coenzyme A Hydrolase | Docosa-7,10,13,16,19-All-Cis-Pentaenoyl Coenzyme A + H2O => Docosapentaenoic Acid + CoA + H+ | cytoplasm | 3.1.2.2 | ACOT7 or ACOT2 or BAAT or ACOT4 or ACOT1 or ACOT6 or LOC344967 | -
Fatty-Acid- Coenzyme A Ligase | ATP + Docosapentaenoic Acid + CoA => AMP + Docosa-7,10,13,16,19-All-Cis-Pentaenoyl Coenzyme A + Diphosphate | cytoplasm | 6.2.1.3 | ACSL1 | -
RE3151 | Arachidonoyl Coenzyme A + H+ + Malonyl Coenzyme A => 3-Oxo-Docosa-7,10,13,16-All-Cis-Tetraenoyl Coenzyme A + CO2 + CoA | cytoplasm | 1.1.1.145 | ELOVL4 or ELOVL6 or ELOVL5 or ELOVL2 | -
RE3152 | 3-Oxo-Docosa-7,10,13,16-All-Cis-Tetraenoyl Coenzyme A + H+ + NADPH <=> 3(S)-Hydroxy-Docosa-7,10,13,16-All-Cis-Tetraenoyl Coenzyme A + NADP+ | cytoplasm | 1.1.1.145 | - | -
RE3153 | 3(S)-Hydroxy-Docosa-7,10,13,16-All-Cis-Tetraenoyl Coenzyme A <=> 2E,7Z,10Z,13Z,16Z-Docosapentaenoyl Coenzyme A + H2O | cytoplasm | - | - | -
RE3161 | H+ + Linoleic Coenzyme A + Malonyl Coenzyme A => 3-Oxoeicosa-Cis,Cis-11,14-Dienoyl Coenzyme A + CO2 + CoA | cytoplasm | - | ELOVL4 or ELOVL6 or ELOVL5 or ELOVL2 | -
RE3162 | 3-Oxoeicosa-Cis,Cis-11,14-Dienoyl Coenzyme A + H+ + NADPH <=> (3S)-Hydroxy-Eicosa-Cis,Cis-11,14-Dienoyl Coenzyme A + NADP+ | cytoplasm | - | - | -
RE3163 | (3S)-Hydroxy-Eicosa-Cis,Cis-11,14-Dienoyl Coenzyme A <=> Trans,Cis,Cis-2,11,14-Eicosatrienoyl Coenzyme A + H2O | cytoplasm | - | - | -
Hydrolysis of Trans, Cis, Cis-2, 11, 14-Eicosatrienoyl Coenzyme A to Trans, Cis, Cis-2, 11, 14-Eicosatrienoic Acid | Trans,Cis,Cis-2,11,14-Eicosatrienoyl Coenzyme A + H2O => CoA + Trans,Cis,Cis-2,11,14-Eicosatrienoic Acid + H+ | cytoplasm | 3.1.2.2 | ACOT1 or ACOT7 or ACOT11 or ACOT13 | -
RE3164 | Trans,Cis,Cis-2,11,14-Eicosatrienoyl Coenzyme A + H+ + NADPH <=> (11Z,14Z)-Icosadienoyl Coenzyme A + NADP+ | cytoplasm | - | - | -
Acylcoa Hydrolase, Cis, Cis-11, 14-Eicosadienoyl Coenzyme A | (11Z,14Z)-Icosadienoyl Coenzyme A + H2O => CoA + Cis,Cis-11,14-Eicosadienoic Acid + H+ | cytoplasm | 3.1.2.2 | - | -
Palmitoyl Coenzyme A Hydrolase | (11Z,14Z)-Icosadienoyl Coenzyme A + H2O => 11Z,14Z-Eicosadienoic Acid + CoA + H+ | cytoplasm | 3.1.2.2 | ACOT7 or ACOT2 or BAAT or ACOT4 or ACOT1 or ACOT6 or LOC344967 | -
Carnitine O-Palmitoyltransferase | (11Z,14Z)-Icosadienoyl Coenzyme A + L-Carnitine <=> 11Z,14Z-Eicosadienoylcarnitine + CoA | cytoplasm | 2.3.1.21 | CPT1A or CPT1C or CPT1B | -
RE3165 | Dihomo-Gamma-Linolenyl Coenzyme A + H+ + Malonyl Coenzyme A => 3-Oxo-Docosa-Cis,Cis,Cis-10,13,16-Trienoyl Coenzyme A + CO2 + CoA | cytoplasm | - | ELOVL4 or ELOVL6 or ELOVL5 or ELOVL2 | -
RE3166 | 3-Oxo-Docosa-Cis,Cis,Cis-10,13,16-Trienoyl Coenzyme A + H+ + NADPH <=> 3(S)-Hydroxy-10,13,16-All-Cis-Docosatrienoyl Coenzyme A + NADP+ | cytoplasm | 6.2.1.3 | - | -
RE3167 | 3(S)-Hydroxy-10,13,16-All-Cis-Docosatrienoyl Coenzyme A <=> Trans,Cis,Cis,Cis-2,10,13,16-Docosatetraenoyl Coenzyme A + H2O | cytoplasm | 1.3.1.70 | - | -
RE3168 | Trans,Cis,Cis,Cis-2,10,13,16-Docosatetraenoyl Coenzyme A + H+ + NADPH <=> 10Z,13Z,16Z-Docosatrienoyl Coenzyme A + NADP+ | cytoplasm | 5.3.3.5 | - | -
Palmitoyl Coenzyme A Hydrolase | 10Z,13Z,16Z-Docosatrienoyl Coenzyme A + H2O => 10Z,13Z,16Z-Docosatriynoic Acid + CoA + H+ | cytoplasm | 3.1.2.2 | ACOT7 or ACOT2 or BAAT or ACOT4 or ACOT1 or ACOT6 or LOC344967 | -
Carnitine O-Palmitoyltransferase | 10Z,13Z,16Z-Docosatrienoyl Coenzyme A + L-Carnitine <=> 10Z,13Z,16Z-Docosatrienoylcarnitine + CoA | cytoplasm | 2.3.1.21 | CPT1A or CPT1C or CPT1B | -
Activation of Adipic Acid for Formation of Adipoyl Carnitine | Adipic Acid + ATP + CoA => Adipoyl Coenzyme A + AMP + Diphosphate | cytoplasm | - | - | -
Production of Adipoylcarnitine | Adipoyl Coenzyme A + L-Carnitine <=> Adipoyl Carnitine + CoA | cytoplasm | - | CPT1A or CPT1B or CPT1C | -
Carnitine Transferase | Ocosatetraenoylcarnitine + CoA + 4 H+ => Adrenoyl Coenzyme A + L-Carnitine | mitochondrion | 2.3.1.21 | - | -
Beta Oxidation of Long Chain Fatty Acid | Adrenoyl Coenzyme A + CoA + FAD + H2O + NAD+ => Acetyl Coenzyme A + Arachidonoyl Coenzyme A + FADH2 + H+ + NADH | mitochondrion | 4.2.1.74 | ACADM or ACADS | -
Carnitine O-Aceyltransferase, Mitochondrial | O-Acetylcarnitine + CoA <=> Acetyl Coenzyme A + L-Carnitine | mitochondrion | 2.3.1.7 | CRAT | -
Acetyl Coenzyme A C-Acyltransferase | 3-Oxolinoleoyl Coenzyme A + CoA <=> Cis,Cis-Palmito-7,10-Dienoyl Coenzyme A + Acetyl Coenzyme A | mitochondrion | 2.3.1.16 | ACAA2 or HADHB or HADHA | -
RE1517M | Cis,Cis-Palmito-7,10-Dienoyl Coenzyme A + FAD <=> Trans,Cis,Cis-2,7,10-Hexadecatrienoyl Coenzyme A + FADH2 | mitochondrion | 1.3.99.13 | ACADL or ACOX1 | -
Enoyl Coenzyme A Hydratase | Trans,Cis,Cis-2,7,10-Hexadecatrienoyl Coenzyme A + H2O <=> (3S)-3-Hydroxy-Cis,Cis-Palmito-7,10-Dienoyl Coenzyme A | mitochondrion | 4.2.1.17 | ECHS1 or HADHA or EHHADH or HADHB | -
3-Hydroxyacyl Coenzyme A Dehydrogenase | (3S)-3-Hydroxy-Cis,Cis-Palmito-7,10-Dienoyl Coenzyme A + NAD+ <=> 3-Oxo-Cis,Cis-7,10-Hexadecadienoyl Coenzyme A + H+ + NADH | mitochondrion | 1.1.1.35 | HSD17B4 or EHHADH or HADH or HSD17B10 | -
Acetyl Coenzyme A C-Acyltransferase | 3-Oxo-Cis,Cis-7,10-Hexadecadienoyl Coenzyme A + CoA <=> Cis,Cis-Myristo-5,8-Dienoyl Coenzyme A + Acetyl Coenzyme A | mitochondrion | 2.3.1.16 | ACAA2 or HADHB or HADHA | -
RE1518M | Cis,Cis-Myristo-5,8-Dienoyl Coenzyme A + FAD <=> Trans-2-Cis,Cis-5,8-Tetradecatrienoyl Coenzyme A + FADH2 | mitochondrion | 1.3.99.13 | ACADL or ACOX1 | -
Enoyl Coenzyme A Hydratase | Trans-2-Cis,Cis-5,8-Tetradecatrienoyl Coenzyme A + H2O <=> 3(S)-Hydroxy-5Z,8Z-Tetradecadienoyl Coenzyme A | mitochondrion | 4.2.1.17 | ECHS1 or HADHA or EHHADH or HADHB | -
3-Hydroxyacyl Coenzyme A Dehydrogenase | 3(S)-Hydroxy-5Z,8Z-Tetradecadienoyl Coenzyme A + NAD+ <=> 3-Oxo-Cis,Cis-5,8-Tetradecadienoyl Coenzyme A + H+ + NADH | mitochondrion | 1.1.1.35 | HSD17B4 or EHHADH or HADH or HSD17B10 | -
Acetyl Coenzyme A C-Acyltransferase | 3-Oxo-Cis,Cis-5,8-Tetradecadienoyl Coenzyme A + CoA <=> Cis,Cis-3,6-Dodecadienoyl Coenzyme A + Acetyl Coenzyme A | mitochondrion | 2.3.1.16 | ACAA2 or HADHB or HADHA | -
Dodecenoyl Coenzyme A Isomerase | Cis,Cis-3,6-Dodecadienoyl Coenzyme A <=> Trans,Cis-Lauro-2,6-Dienoyl Coenzyme A | mitochondrion | 5.3.3.8 | ECI1 or ECI2 or EHHADH | -
Enoyl Coenzyme A Hydratase | Trans,Cis-Lauro-2,6-Dienoyl Coenzyme A + H2O <=> (3S)-3-Hydroxydodec-Cis-6-Enoyl Coenzyme A | mitochondrion | 4.2.1.17 | ECHS1 or HADHA or EHHADH or HADHB | -
3-Hydroxyacyl Coenzyme A Dehydrogenase | (3S)-3-Hydroxydodec-Cis-6-Enoyl Coenzyme A + NAD+ <=> 3-Oxolaur-6-Cis-Enoyl Coenzyme A + H+ + NADH | mitochondrion | 1.1.1.35 | HSD17B4 or EHHADH or HADH or HSD17B10 | -
Acetyl Coenzyme A C-Acyltransferase | 3-Oxolaur-6-Cis-Enoyl Coenzyme A + CoA <=> Acetyl Coenzyme A + 4-Decenoyl Coenzyme A | mitochondrion | 2.3.1.16 | ACAA2 or HADHB or HADHA | -
Acetyl Coenzyme A C-Acyltransferase | 3-Oxo-Cis-8-Tetradecenoyl Coenzyme A + CoA <=> Cis-6-Dodecenoyl Coenzyme A + Acetyl Coenzyme A | mitochondrion | 2.3.1.16 | ACAA2 or HADHB or HADHA | -
Acyl Coenzyme A Oxidase | Cis-6-Dodecenoyl Coenzyme A + Oxygen => Trans,Cis-Lauro-2,6-Dienoyl Coenzyme A + Hydrogen Peroxide | mitochondrion | 1.3.3.6 | ACOX1 | -
Fatty Acid Beta Oxidation (C10:1->C10:2), Mitochondrial | 4-Decenoyl Coenzyme A + FAD => 2,4-Decadienoyl Coenzyme A + FADH2 | mitochondrion | - | ACOX1 or ACADM | -
Reduction (C10:2->C10:1), Mitochondrial | 2,4-Decadienoyl Coenzyme A + H+ + NADPH => 3-Decenoyl Coenzyme A + NADP+ | mitochondrion | - | DECR1 | -
Dodecenoyl Coenzyme A Isomerase | Trans-Dec-2-Enoyl Coenzyme A <=> 3-Decenoyl Coenzyme A | mitochondrion | 5.3.3.8 | ECI1 or ECI2 or EHHADH | -
2, 4-Dienoyl Coenzyme A Reductase (NADPH) | 2,4-Decadienoyl Coenzyme A + H+ + NADH => 3-Decenoyl Coenzyme A + NAD+ | mitochondrion | 1.3.1.34 | DECR1 or DECR2 | -
Acyl Coenzyme A Oxidase | 4-Decenoyl Coenzyme A + Oxygen => 2,4-Decadienoyl Coenzyme A + Hydrogen Peroxide | mitochondrion | 1.3.3.6 | ACOX1 | -
Dodecenoyl Coenzyme A Isomerase | Trans-2-Cis,Cis-5,8-Tetradecatrienoyl Coenzyme A <=> (3E,5Z,8Z)-Tetradecatrienoyl Coenzyme A | mitochondrion | 5.3.3.8 | ECI1 or ECI2 or EHHADH | -
RE3000M | (3E,5Z,8Z)-Tetradecatrienoyl Coenzyme A <=> Trans-2-Cis,Cis-4,8-Tetradecatrienoyl Coenzyme A | mitochondrion | 2.3.1.16 | ECH1 | -
2,4-Dienoyl Coenzyme A Reductase (NADPH) | Trans-2-Cis,Cis-4,8-Tetradecatrienoyl Coenzyme A + H+ + NADPH <=> Trans-3-Cis-8-Tetradecadienoyl Coenzyme A + NADP+ | mitochondrion | 1.3.1.34 | DECR1 | -
Dodecenoyl Coenzyme A Isomerase | Trans-2-Cis-8-Tetradecadienoyl Coenzyme A <=> Trans-3-Cis-8-Tetradecadienoyl Coenzyme A | mitochondrion | 5.3.3.8 | ECI1 or ECI2 or EHHADH | -
Acyl Coenzyme A Oxidase | Cis,Cis-Myristo-5,8-Dienoyl Coenzyme A + Oxygen => Trans-2-Cis,Cis-5,8-Tetradecatrienoyl Coenzyme A + Hydrogen Peroxide | mitochondrion | 1.3.3.6 | ACOX1 | -
Dodecenoyl Coenzyme A Isomerase | 3Z,7Z,10Z-Hexadecatrienoyl Coenzyme A <=> Trans,Cis,Cis-2,7,10-Hexadecatrienoyl Coenzyme A | mitochondrion | 5.3.3.8 | ECI1 or ECI2 or EHHADH | -
Transport of Butyryl Carnitine in the Mitochondrial Matrix for Final Hydrolysis | Butyryl Carnitine + CoA <=> Butanoyl Coenzyme A + L-Carnitine | mitochondrion | - | CPT2 | -
Fatty Acid Beta Oxidation (C4->C2), Mitochondrial | Butanoyl Coenzyme A + CoA + FAD + H2O + NAD+ => 2 Acetyl Coenzyme A + FADH2 + H+ + NADH | mitochondrion | - | (ACADS) and (ECHS1) and (HADH) and (ACAA2) | -
Carnitine O-Aceyltransferase, Mitochondrial | CoA + O-Propanoylcarnitine <=> L-Carnitine + Propanoyl Coenzyme A | mitochondrion | 2.3.1.7 | CRAT | -
2, 6 Dimethylheptanoly Coenzyme A Carnitine Transferase | CoA + 2,6 Dimethylheptanoyl Carnitine <=> L-Carnitine + 2,6 Dimethylheptanoyl Coenzyme A | mitochondrion | - | - | -
Dmnoncrncpt2 | CoA + 4,8-Dimethylnonanoyl Carnitine <=> L-Carnitine + 4,8 Dimethylnonanoyl Coenzyme A | mitochondrion | - | - | -
Transport of 11-Octadecenoyl Carnitine into the Mitochondrial Matrix | CoA + 11-Octadecenoyl Carnitine <=> L-Carnitine + 11-Octadecenoyl Coenzyme A | mitochondrion | - | CPT2 | -
Transport of Octadecenoyl Coenzyme A into Mitochondrial Matrix | CoA + Octadecenoyl Carnitine (Hypothetical, Position Of Double Bond Unknown) <=> L-Carnitine + Octadecenoyl Coenzyme A | mitochondrion | - | CPT2 | -
Palmitoyl Coenzyme A:L-Carnitine O-Palmitoyltransferase | L-Carnitine + H+ + Malonyl Coenzyme A => Malonyl-Carnitin + CoA | mitochondrion | 2.3.1.21 | (CPT1A) and (CPT2) | -
R Group Transport into the Mitochondria | R Total 3 Carnitine + CoA <=> R Total 3 Coenzyme A + L-Carnitine | mitochondrion | 5.1.3.1 | CPT2 | -
Fatty Acid Beta Oxidation (C18:1->C18:1Oh), Mitochondrial | FAD + H2O + Octadecenoyl Coenzyme A => 3-Hydroxyoctadecenoyl Coenzyme A + FADH2 | mitochondrion | - | (ACADVL) and (HADHA) | -
Beta Oxidation Fatty Acid | 5 CoA + 4 FAD + 5 H2O + 5 NAD+ + 11-Octadecenoyl Coenzyme A => 5 Acetyl Coenzyme A + 4 FADH2 + 5 H+ + 5 NADH + Octanoyl Coenzyme A (N-C8:0 Coenzyme A) | mitochondrion | 4.2.1.74 | ACADS or ACADM | -
Beta Oxidation of Med/Long Chain Fatty Acid | 3 CoA + 3 FAD + 3 H2O + 3 NAD+ + Octanoyl Coenzyme A (N-C8:0 Coenzyme A) => 4 Acetyl Coenzyme A + 3 FADH2 + 3 H+ + 3 NADH | mitochondrion | 1.3.99.3 | ACADS or ACADM | -
Fatty Acid Beta Oxidation (C8->C6), Mitochondrial | CoA + FAD + H2O + NAD+ + Octanoyl Coenzyme A (N-C8:0 Coenzyme A) => Acetyl Coenzyme A + FADH2 + H+ + Hexanoyl Coenzyme A (N-C6:0Coenzyme A) + NADH | mitochondrion | - | (ACADM) and (ECHS1) and (HADH) and (ACAA2) | -
Fatty Acid Beta Oxidation (C6->C4), Mitochondrial | CoA + FAD + H2O + Hexanoyl Coenzyme A (N-C6:0Coenzyme A) + NAD+ => Acetyl Coenzyme A + Butanoyl Coenzyme A + FADH2 + H+ + NADH | mitochondrion | - | (ACADM) and (ECHS1) and (HADH) and (ACAA2) | -
2-Methyl-Branched-Chain-Enoyl Coenzyme A Reductase | FAD + Hexanoyl Coenzyme A (N-C6:0Coenzyme A) => FADH2 + Trans-Hex-2-Enoyl Coenzyme A | mitochondrion | 1.3.8.5 | ACADSB | -
Fatty Acid Beta Oxidation (C6:1->C4:0), Mitochondrial | CoA + H2O + Trans-Hex-2-Enoyl Coenzyme A + NAD+ => Acetyl Coenzyme A + Butanoyl Coenzyme A + H+ + NADH | mitochondrion | - | (ECHS1) and (HADH) and (ACAA2) | -
Trans-Hex-2-Enoyl Coenzyme A Reductase | Trans-Hex-2-Enoyl Coenzyme A + NADPH => 3 H+ + Hexanoyl Coenzyme A (N-C6:0Coenzyme A) + NADP+ | mitochondrion | 1.3.1.38 | PECR or MECR | -
Acyl-Coenzyme A Hydrolase, Mitochondrial | H2O + Hexanoyl Coenzyme A (N-C6:0Coenzyme A) => CoA + H+ + Hexanoate (N-C6:0) | mitochondrion | - | - | -
Acyl-CoA Oxidase | Hexanoyl Coenzyme A (N-C6:0Coenzyme A) + Ubiquinone-10 => Trans-Hex-2-Enoyl Coenzyme A + Ubiquinol-10 | mitochondrion | 1.3.3.6 | ACOX3 or ACOX1 | -
Medium-Chain Acyl Coenzyme A Dehydrogenase | FAD + Octanoyl Coenzyme A (N-C8:0 Coenzyme A) => (2E)-Octenoyl Coenzyme A + FADH2 | mitochondrion | 1.3.8.7, 1.3.99.- | ACADM or ACAD9 | -
Trans-Oct-2-Enoyl Coenzyme A Reductase | (2E)-Octenoyl Coenzyme A + NADPH => 3 H+ + NADP+ + Octanoyl Coenzyme A (N-C8:0 Coenzyme A) | mitochondrion | 1.3.1.38 | PECR or MECR | -
Acyl-CoA Oxidase | Octanoyl Coenzyme A (N-C8:0 Coenzyme A) + Ubiquinone-10 => (2E)-Octenoyl Coenzyme A + Ubiquinol-10 | mitochondrion | 1.3.3.6 | ACOX3 or ACOX1 | -
Fatty Acid Beta Oxidation (C18:1->C16:1), Mitochondrial | CoA + FAD + H2O + NAD+ + 11-Octadecenoyl Coenzyme A => Acetyl Coenzyme A + FADH2 + H+ + Palmitoleyl Coenzyme A + NADH | mitochondrion | - | (ACADVL) and (HADHA) and (HADHB) | -
Beta Oxidation Fatty Acid | 4 CoA + 3 FAD + 4 H2O + Palmitoleyl Coenzyme A + 4 NAD+ => 4 Acetyl Coenzyme A + 3 FADH2 + 4 H+ + 4 NADH + Octanoyl Coenzyme A (N-C8:0 Coenzyme A) | mitochondrion | 4.2.1.74 | ACADS or ACADM | -
Fatty Acid Beta Oxidation (C16:1->C14:1), Mitochondrial | CoA + FAD + H2O + Palmitoleyl Coenzyme A + NAD+ => Acetyl Coenzyme A + FADH2 + H+ + NADH + 7-Tetradecenoyl Coenzyme A | mitochondrion | - | (ACADVL) and (HADHA) and (HADHB) | -
Fatty Acid Beta Oxidation (C14:1->C12:1), Mitochondrial | CoA + FAD + H2O + NAD+ + 7-Tetradecenoyl Coenzyme A => Acetyl Coenzyme A + 5-Dodecenoyl Coenzyme A + FADH2 + H+ + NADH | mitochondrion | - | (ACADVL) and (HADHA) and (HADHB) | -
Fatty Acid Beta Oxidation (C12:1->C10:1), Mitochondrial | CoA + 5-Dodecenoyl Coenzyme A + FAD + H2O + NAD+ => Acetyl Coenzyme A + 3-Decenoyl Coenzyme A + FADH2 + H+ + NADH | mitochondrion | - | (ACADM) and (ECHS1) and (HADH) and (ACAA2) | -
Fatty Acid Beta Oxidation (C14:1->C14:1Oh), Mitochondrial | FAD + H2O + 7-Tetradecenoyl Coenzyme A => 3-Hydroxy Tetradecenoyl-7 Coenzyme A + FADH2 | mitochondrion | - | (ACADVL) and (HADHA) | -
Production of 3-Hydroxyhexadecenoylcoa | FAD + H2O + Palmitoleyl Coenzyme A => 3-Hydroxyhexadecenoyl Coenzyme A + FADH2 | mitochondrion | - | (ACADVL) and (HADHA) | -
Beta Oxidation of Long Chain Fatty Acid | CoA + 4,8 Dimethylnonanoyl Coenzyme A + H2O + NAD+ => Acetyl Coenzyme A + 2,6 Dimethylheptanoyl Coenzyme A + H+ + NADH | mitochondrion | 1.3.99.3 | ACADM | -
Beta Oxidation of Long Chain Fatty Acid | Arachidonoyl Coenzyme A + 9 CoA + 5 FAD + 9 H2O + 9 NAD+ => 10 Acetyl Coenzyme A + 5 FADH2 + 9 H+ + 9 NADH | mitochondrion | 1.3.99.3 | ACADS or ACADM | -
Acyl Coenzyme A Oxidase | Arachidonoyl Coenzyme A + Oxygen => 2-Trans-Cis,Cis,Cis,Cis-4,8,11,14-Eicosapentaenoyl Coenzyme A + Hydrogen Peroxide | mitochondrion | 1.3.3.6 | ACOX1 | -
Enoyl Coenzyme A Hydratase | Adrenoyl Coenzyme A + 10 CoA + 6 FAD + 10 H2O + 10 NAD+ => 11 Acetyl Coenzyme A + 6 FADH2 + 10 H+ + 10 NADH | mitochondrion | 4.2.1.17, 1.1.1.35, 1.1.1.211, 1.3.8.7, 1.3.8.8, 1.3.8.9, 2.3.1.16 | ACAA1 or HSD17B10 or ACADVL or HADHA or ACADL or ACADM or ECHS1 or HADHB or HADH or ACAA2 or ACAD9 | -
Aldehyde Dehydrogenase (Pristanal, NAD) | H2O + NAD+ + Pristanal => 2 H+ + NADH + Pristanic Acid | cytoplasm | - | ALDH3A2 | -
Fatty-Acid- Coenzyme A Ligase | ATP + CoA + Pristanic Acid => AMP + Diphosphate + Pristanoyl Coenzyme A | cytoplasm | 6.2.1.3 | SLC27A2 | -
Carnitine Transferase | Eicosanoylcarnitine + CoA + 4 H+ => Arachidoyl Coenzyme A + L-Carnitine | mitochondrion | 1.1.1.21 | - | -
Beta Oxidation of Long Chain Fatty Acid | Arachidoyl Coenzyme A + CoA + FAD + H2O + NAD+ => Acetyl Coenzyme A + FADH2 + H+ + NADH + Stearoyl Coenzyme A (N-C18:0 Coenzyme A) | mitochondrion | 4.2.1.74 | ACADS or ACADM | -
Beta Oxidation of Long Chain Fatty Acid | CoA + FAD + H2O + NAD+ + Stearoyl Coenzyme A (N-C18:0 Coenzyme A) => Acetyl Coenzyme A + FADH2 + H+ + NADH + Palmitoyl Coenzyme A (N-C16:0 Coenzyme A) | mitochondrion | 1.3.99.3 | ACADM or ACADS | -
Beta Oxidation of Long Chain Fatty Acid | 7 CoA + 7 FAD + 7 H2O + 7 NAD+ + Palmitoyl Coenzyme A (N-C16:0 Coenzyme A) => 8 Acetyl Coenzyme A + 7 FADH2 + 7 H+ + 7 NADH | mitochondrion | 1.3.99.3 | ACADM or ACADS | -
Beta Oxidation of Long Chain Fatty Acid | 4 CoA + 4 FAD + 4 H2O + 4 NAD+ + Palmitoyl Coenzyme A (N-C16:0 Coenzyme A) => 4 Acetyl Coenzyme A + 4 FADH2 + 4 H+ + 4 NADH + Octanoyl Coenzyme A (N-C8:0 Coenzyme A) | mitochondrion | 4.2.1.74 | ACADS or ACADM | -
Fatty Acid Beta Oxidation (C16->C14), Mitochondrial | CoA + FAD + H2O + NAD+ + Palmitoyl Coenzyme A (N-C16:0 Coenzyme A) => Acetyl Coenzyme A + FADH2 + H+ + NADH + Myristoyl Coenzyme A | mitochondrion | - | (ACADVL) and (HADHA) and (HADHB) | -
Beta Oxidation of Long Chain Fatty Acid | 6 CoA + 6 FAD + 6 H2O + 6 NAD+ + Myristoyl Coenzyme A => 7 Acetyl Coenzyme A + 6 FADH2 + 6 H+ + 6 NADH | mitochondrion | 1.3.99.3 | ACADS or ACADM | -
Fatty Acid Beta Oxidation (C14->C12), Mitochondrial | CoA + FAD + H2O + NAD+ + Myristoyl Coenzyme A => Acetyl Coenzyme A + Lauroyl Coenzyme A + FADH2 + H+ + NADH | mitochondrion | - | (ACADVL) and (HADHA) and (HADHB) | -
Fatty Acid Beta Oxidation (C12->C10), Mitochondrial | CoA + Lauroyl Coenzyme A + FAD + H2O + NAD+ => Acetyl Coenzyme A + Decanoyl Coenzyme A (N-C10:0 Coenzyme A) + FADH2 + H+ + NADH | mitochondrion | - | (ACADM) and (ECHS1) and (HADH) and (ACAA2) | -
Fatty Acid Beta Oxidation (C10->Ohc10), Mitochondrial | Decanoyl Coenzyme A (N-C10:0 Coenzyme A) + FAD + H2O => (S)-3-Hydroxydecanoyl Coenzyme A + FADH2 | mitochondrion | - | (ACADM) and (ECHS1) | -
Fatty Acid Beta Oxidation (C10->C8), Mitochondrial | CoA + Decanoyl Coenzyme A (N-C10:0 Coenzyme A) + FAD + H2O + NAD+ => Acetyl Coenzyme A + FADH2 + H+ + NADH + Octanoyl Coenzyme A (N-C8:0 Coenzyme A) | mitochondrion | - | (ACADM) and (ECHS1) and (HADH) and (ACAA2) | -
Medium-Chain Acyl Coenzyme A Dehydrogenase | Decanoyl Coenzyme A (N-C10:0 Coenzyme A) + FAD => Trans-Dec-2-Enoyl Coenzyme A + FADH2 | mitochondrion | 1.3.8.7, 1.3.99.- | ACADM or ACAD9 | -
Fatty Acid Beta Oxidation (C10:1->C8), Mitochondrial | CoA + Trans-Dec-2-Enoyl Coenzyme A + H2O + NAD+ => Acetyl Coenzyme A + H+ + NADH + Octanoyl Coenzyme A (N-C8:0 Coenzyme A) | mitochondrion | - | (ECHS1) and (HADH) and (ACAA2) | -
Trans-Dec-2-Enoyl Coenzyme A Reductase | Trans-Dec-2-Enoyl Coenzyme A + H+ + NADPH => Decanoyl Coenzyme A (N-C10:0 Coenzyme A) + NADP+ | mitochondrion | 1.3.1.38 | PECR or MECR | -
Acyl-CoA Oxidase | Decanoyl Coenzyme A (N-C10:0 Coenzyme A) + Ubiquinone-10 => Trans-Dec-2-Enoyl Coenzyme A + Ubiquinol-10 | mitochondrion | 1.3.3.6 | ACOX3 or ACOX1 | -
Fatty Acid Beta Oxidation (C12->Ohc12), Mitochondrial | Lauroyl Coenzyme A + FAD + H2O => (S)-3-Hydroxydodecanoyl Coenzyme A + FADH2 | mitochondrion | - | (ACADM) and (ECHS1) | -
Medium-Chain Acyl Coenzyme A Dehydrogenase | Lauroyl Coenzyme A + FAD => Trans-Dodec-2-Enoyl Coenzyme A + FADH2 | mitochondrion | 1.3.8.7, 1.3.8.8, 1.3.8.9, 1.3.99.- | ACADVL or ACADL or ACADM or ACAD9 | -
Dodecenoyl-Coenzyme A Delta Isomerase | Trans-Dodec-2-Enoyl Coenzyme A <=> Cis-Dodec-3-Enoyl Coenzyme A | mitochondrion | 5.3.3.8 | ECI1 or ECI2 | -
Trans-Dodec-2-Enoyl Coenzyme A Reductase | Trans-Dodec-2-Enoyl Coenzyme A + H+ + NADPH => Lauroyl Coenzyme A + NADP+ | mitochondrion | 1.3.1.38 | PECR or MECR | -
Acyl-CoA Oxidase | Lauroyl Coenzyme A + Ubiquinone-10 => Trans-Dodec-2-Enoyl Coenzyme A + Ubiquinol-10 | mitochondrion | 1.3.3.6 | ACOX3 or ACOX1 | -
Fatty Acid Beta Oxidation (C14->C14Oh), Mitochondrial | FAD + H2O + Myristoyl Coenzyme A => (S)-3-Hydroxytetradecanoyl Coenzyme A + FADH2 | mitochondrion | - | (ACADVL) and (HADHA) | -
Medium-Chain Acyl Coenzyme A Dehydrogenase | FAD + Myristoyl Coenzyme A => (2E)-Tetradecenoyl Coenzyme A + FADH2 | mitochondrion | 1.3.8.7, 1.3.8.8, 1.3.8.9, 1.3.99.- | ACADVL or ACADL or ACADM or ACAD9 | -
Trans-Tetradec-2-Enoyl Coenzyme A Reductase | (2E)-Tetradecenoyl Coenzyme A + H+ + NADPH => NADP+ + Myristoyl Coenzyme A | mitochondrion | 1.3.1.38 | PECR or MECR | -
Acyl-CoA Oxidase | Ubiquinone-10 + Myristoyl Coenzyme A => (2E)-Tetradecenoyl Coenzyme A + Ubiquinol-10 | mitochondrion | 1.3.3.6 | ACOX3 or ACOX1 | -
Fatty Acid Beta Oxidation (C16->C16Oh), Mitochondrial | FAD + H2O + Palmitoyl Coenzyme A (N-C16:0 Coenzyme A) => 3-Hydroxyhexadecanoyl Coenzyme A + FADH2 | mitochondrion | - | (ACADVL) and (HADHA) | -
Medium-Chain Acyl Coenzyme A Dehydrogenase | FAD + Palmitoyl Coenzyme A (N-C16:0 Coenzyme A) => FADH2 + Trans-Hexadec-2-Enoyl Coenzyme A | mitochondrion | 1.3.8.7, 1.3.8.8, 1.3.8.9, 1.3.99.- | ACADVL or ACADL or ACADM or ACAD9 | -
Beta Oxidation Fatty Acid | 4 CoA + 3 FAD + 4 H2O + Trans-Hexadec-2-Enoyl Coenzyme A + 4 NAD+ => 4 Acetyl Coenzyme A + 3 FADH2 + 4 H+ + 4 NADH + Octanoyl Coenzyme A (N-C8:0 Coenzyme A) | mitochondrion | 4.2.1.74 | ACADM or ACADS | -
Trans-Hexadec-2-Enoyl Coenzyme A Reductase | H+ + Trans-Hexadec-2-Enoyl Coenzyme A + NADPH => NADP+ + Palmitoyl Coenzyme A (N-C16:0 Coenzyme A) | mitochondrion | 1.3.1.38 | PECR or MECR | -
Palmitoyl Coenzyme A:Oxygen 2-Oxidoreductase | Palmitoyl Coenzyme A (N-C16:0 Coenzyme A) + Ubiquinone-10 => Trans-Hexadec-2-Enoyl Coenzyme A + Ubiquinol-10 | mitochondrion | 1.3.99.3 | ACADVL or ACOX3 or ACADL or ACADM or ACOX1 | -
Fatty Acid Beta Oxidation (C18->C18Oh), Mitochondrial | FAD + H2O + Stearoyl Coenzyme A (N-C18:0 Coenzyme A) => (S)-3-Hydroxyoctadecanoyl Coenzyme A + FADH2 | mitochondrion | - | (ACADVL) and (HADHA) | 11751554
Medium-Chain Acyl Coenzyme A Dehydrogenase | FAD + Stearoyl Coenzyme A (N-C18:0 Coenzyme A) => FADH2 + (2E)-Octadecenoyl Coenzyme A | mitochondrion | 1.3.8.7, 1.3.8.8, 1.3.8.9, 1.3.99.- | ACADVL or ACADL or ACADM or ACAD9 | -
Beta Oxidation Fatty Acid | 5 CoA + 4 FAD + 5 H2O + 5 NAD+ + (2E)-Octadecenoyl Coenzyme A => 5 Acetyl Coenzyme A + 4 FADH2 + 5 H+ + 5 NADH + Octanoyl Coenzyme A (N-C8:0 Coenzyme A) | mitochondrion | 4.2.1.74 | ACADS or ACADM | -
Enoyl Coenzyme A Hydratase | H2O + (2E)-Octadecenoyl Coenzyme A => 3-Hydroxyoctadecanoyl Coenzyme A | mitochondrion | 4.2.1.17 | HADHA or ECHS1 | -
3-Hydroxyacyl Coenzyme A Dehydrogenase | 3-Hydroxyoctadecanoyl Coenzyme A + NAD+ => 3-Oxooctadecanoyl Coenzyme A + H+ + NADH | mitochondrion | 1.1.1.35, 1.1.1.211 | HSD17B10 or HADHA or HADH | -
Acetyl Coenzyme A C-Acyltransferase | 3-Oxooctadecanoyl Coenzyme A + CoA => Acetyl Coenzyme A + Palmitoyl Coenzyme A (N-C16:0 Coenzyme A) | mitochondrion | 2.3.1.16, 1.1.1.211 | HADHA or HADHB or ACAA2 | -
Medium-Chain Acyl Coenzyme A Dehydrogenase | Arachidoyl Coenzyme A + FAD => (2E)-Eicosenoyl Coenzyme A + FADH2 | mitochondrion | 1.3.8.7, 1.3.8.8, 1.3.8.9, 1.3.99.- | ACADVL or ACADL or ACADM or ACAD9 | -
Enoyl Coenzyme A Hydratase | (2E)-Eicosenoyl Coenzyme A + H2O => 3-Hydroxyeicosanoyl Coenzyme A | mitochondrion | 4.2.1.17 | HADHA or ECHS1 | -
3-Hydroxyacyl Coenzyme A Dehydrogenase | 3-Hydroxyeicosanoyl Coenzyme A + NAD+ => 3-Oxoeicosanoyl Coenzyme A + H+ + NADH | mitochondrion | 1.1.1.35, 1.1.1.211 | HSD17B10 or HADHA or HADH | -
Acetyl Coenzyme A C-Acyltransferase | 3-Oxoeicosanoyl Coenzyme A + CoA => Acetyl Coenzyme A + Stearoyl Coenzyme A (N-C18:0 Coenzyme A) | mitochondrion | 2.3.1.16, 1.1.1.211 | HADHA or HADHB or ACAA2 | -
Activation of Dodecanedioic Acid | ATP + CoA + Dodecanedioic Acid => AMP + Dodecanedioyl Coenzyme A + Diphosphate | cytoplasm | - | - | -
Formation of Dodecanedioyl Carnitine | Dodecanedioyl Coenzyme A + L-Carnitine <=> Dodecanedioyl Carnitine + CoA | cytoplasm | - | CPT1A or CPT1B or CPT1C | -
C160 Transport into the Mitochondria | CoA + L-Palmitoylcarnitine => L-Carnitine + Palmitoyl Coenzyme A (N-C16:0 Coenzyme A) | mitochondrion | 2.3.1.21 | CPT2 or CPT1A | -
Transport of Hexadecenoyl Coenzyme A into Mitochondrial Matrix | CoA + Palmitoleoyl-Carnitine => L-Carnitine + Palmitoleyl Coenzyme A | mitochondrion | 2.3.1.21 | - | -
C161 Transport into the Mitochondria | CoA + Trans-Hexadec-2-Enoyl Carnitine => L-Carnitine + Trans-Hexadec-2-Enoyl Coenzyme A | mitochondrion | 2.3.1.21 | - | -
Carnitine O-Stearoyl Transferase | CoA + O-Octadecanoyl-R-Carnitine => L-Carnitine + Stearoyl Coenzyme A (N-C18:0 Coenzyme A) | mitochondrion | 2.3.1.21 | - | -
Transport of Octadecenoyl Coenzyme A into Mitochondrial Matrix | CoA + L-Oleoylcarnitine => L-Carnitine + Octadecenoyl Coenzyme A (N-C18:1 Coenzyme A) | mitochondrion | 2.3.1.21 | - | -
Beta Oxidation Fatty Acid | 5 CoA + 4 FAD + 5 H2O + 5 NAD+ + Octadecenoyl Coenzyme A (N-C18:1 Coenzyme A) => 5 Acetyl Coenzyme A + 4 FADH2 + 5 H+ + 5 NADH + Octanoyl Coenzyme A (N-C8:0 Coenzyme A) | mitochondrion | 4.2.1.74 | ACADM or ACADS | -
Arachidonic Acid Transport into the Mitochondria | C20:4 Carnitine + CoA => Arachidonoyl Coenzyme A + L-Carnitine | mitochondrion | 2.3.1.21 | - | -
C226 Transport into the Mitochondria | Docosahexaenoylcarnitine + CoA + 4 H+ => Cervonyl Coenzyme A + L-Carnitine | mitochondrion | - | - | -
Beta Oxidation of Long Chain Fatty Acid | Cervonyl Coenzyme A + 10 CoA + 4 FAD + 10 H2O + 10 NAD+ => 11 Acetyl Coenzyme A + 4 FADH2 + 10 H+ + 10 NADH | mitochondrion | 1.3.99.3 | ACADS or ACADM | -
Beta Oxidation of Long Chain Fatty Acid | Cervonyl Coenzyme A + CoA + H2O + NAD+ => Acetyl Coenzyme A + H+ + NADH + Eicosa-5,8,11,14,17-All-Cis-Pentaenoyl Coenzyme A | mitochondrion | 4.2.1.74 | ACADS or ACADM | -
Beta Oxidation of Fatty Acid | CoA + H2O + NAD+ + Eicosa-5,8,11,14,17-All-Cis-Pentaenoyl Coenzyme A => Acetyl Coenzyme A + H+ + NADH + Stearidonoyl Coenzyme A | mitochondrion | 4.2.1.74 | ACADM or ACADS | -
Beta Oxidation of Fatty Acid | 5 CoA + FAD + 5 H2O + 5 NAD+ + Stearidonoyl Coenzyme A => 5 Acetyl Coenzyme A + FADH2 + 5 H+ + 5 NADH + Octanoyl Coenzyme A (N-C8:0 Coenzyme A) | mitochondrion | 4.2.1.74 | ACADM or ACADS | -
Fatty Acid Beta Oxidation (C18:4->C16:4), Mitochondrial | CoA + FAD + H2O + NAD+ + Stearidonoyl Coenzyme A => 4,7,10,13-Hexadecatetraenoyl Coenzyme A + Acetyl Coenzyme A + FADH2 + H+ + NADH | mitochondrion | - | (ACADVL) and (HADHA) and (HADHB) | -
Fatty Acid Beta Oxidation (C16:4->C16:5), Mitochondrial | 4,7,10,13-Hexadecatetraenoyl Coenzyme A + FAD => FADH2 + 2,4,7,10,13-Hexadecapentaenoyl Coenzyme A | mitochondrion | - | ACADVL | -
Fatty Acid Beta Oxidation (C16:5->C16:4), Mitochondrial | H+ + 2,4,7,10,13-Hexadecapentaenoyl Coenzyme A + NADPH => 3,7,10,13-Hexadecatetraenoyl Coenzyme A + NADP+ | mitochondrion | - | DECR1 | -
Isomerization (C16:4), Mitochondrial | 3,7,10,13-Hexadecatetraenoyl Coenzyme A => 2,7,10,13-Hexadecatetraenoyl Coenzyme A | mitochondrion | - | ECI1 | -
Fatty Acid Beta Oxidation (C16:4->C14:3), Mitochondrial | 2,7,10,13-Hexadecatetraenoyl Coenzyme A + CoA + H2O + NAD+ => 5,8,11-Tetradecatrienoyl Coenzyme A + Acetyl Coenzyme A + H+ + NADH | mitochondrion | - | (HADHA) and (HADHB) | -
Fatty Acid Beta Oxidation (C14:3->C12:3), Mitochondrial | 5,8,11-Tetradecatrienoyl Coenzyme A + CoA + FAD + H2O + NAD+ => 3,6,9-Dodecatrienoyl Coenzyme A + Acetyl Coenzyme A + FADH2 + H+ + NADH | mitochondrion | - | (ACADVL) and (HADHA) and (HADHB) | -
Isomerization (C12:3), Mitochondrial | 3,6,9-Dodecatrienoyl Coenzyme A => 2,6,9-Dodecatrienoyl Coenzyme A | mitochondrion | - | ECI1 | -
Fatty Acid Beta Oxidation (C12:3->C10:2), Mitochondrial | 2,6,9-Dodecatrienoyl Coenzyme A + CoA + H2O + NAD+ => Acetyl Coenzyme A + 4,7-Decadienoyl Coenzyme A + H+ + NADH | mitochondrion | - | (ECHS1) and (HADH) and (ACAA2) | -
Fatty Acid Beta Oxidation (C10:2->C10:3), Mitochondrial | 4,7-Decadienoyl Coenzyme A + FAD => 2,4,7-Decatrienoyl Coenzyme A + FADH2 | mitochondrion | - | ACADM | -
Fatty Acid Beta Oxidation (C10:3->C10:2), Mitochondrial | 2,4,7-Decatrienoyl Coenzyme A + H+ + NADPH => 3,7-Decadienoyl Coenzyme A + NADP+ | mitochondrion | - | DECR1 | -
Isomerization (C10:2), Mitochondrial | 3,7-Decadienoyl Coenzyme A => 2,7-Decadienoyl Coenzyme A | mitochondrion | - | ECI1 | -
Fatty Acid Beta Oxidation (C10:2->C8:1), Mitochondrial | 2,7-Decadienoyl Coenzyme A + CoA + H2O + NAD+ => Acetyl Coenzyme A + H+ + NADH + 5-Octenoyl Coenzyme A | mitochondrion | - | (ECHS1) and (HADH) and (ACAA2) | -
Fatty Acid Beta Oxidation (C8:1->C6:1), Mitochondrial | CoA + FAD + H2O + NAD+ + 5-Octenoyl Coenzyme A => Acetyl Coenzyme A + FADH2 + H+ + 3-Hexenoyl Coenzyme A + NADH | mitochondrion | - | (ACADM) and (ECHS1) and (HADH) and (ACAA2) | -
Isomerization (C6:1), Mitochondrial | 3-Hexenoyl Coenzyme A => Trans-Hex-2-Enoyl Coenzyme A | mitochondrion | - | ECI1 | -
Enoyl Coenzyme A Hydratase | 8 CoA + 4 FAD + 8 H2O + 8 NAD+ + Stearidonoyl Coenzyme A => 9 Acetyl Coenzyme A + 4 FADH2 + 8 H+ + 8 NADH | mitochondrion | 4.2.1.17, 1.1.1.35, 1.1.1.211, 1.3.8.7, 1.3.8.8, 1.3.8.9, 2.3.1.16 | ACAA1 or HSD17B10 or ACADVL or HADHA or ACADL or ACADM or ECHS1 or HADHB or HADH or ACAA2 or ACAD9 | -
Enoyl Coenzyme A Hydratase | 9 CoA + 4 FAD + 9 H2O + 9 NAD+ + Eicosa-5,8,11,14,17-All-Cis-Pentaenoyl Coenzyme A => 10 Acetyl Coenzyme A + 4 FADH2 + 9 H+ + 9 NADH | mitochondrion | 4.2.1.17, 1.1.1.35, 1.1.1.211, 1.3.8.7, 1.3.8.8, 1.3.8.9, 2.3.1.16 | ACAA1 or HSD17B10 or ACADVL or HADHA or ACADL or ACADM or ECHS1 or HADHB or HADH or ACAA2 or ACAD9 | -
Fatty Acid Beta Oxidation (C22:6->C22:7), Mitochondrial | Cervonyl Coenzyme A + FAD => 2,4,7,10,13,16,19-Docosaheptenoyl Coenzyme A + FADH2 | mitochondrion | - | ACADVL | -
Fatty Acid Beta Oxidation (C22:7->C22:6), Mitochondrial | 2,4,7,10,13,16,19-Docosaheptenoyl Coenzyme A + H+ + NADPH => 3,7,10,13,16,19-Docosahexenoyl Coenzyme A + NADP+ | mitochondrion | - | DECR1 | -
Isomerization (C22:6), Mitochondrial | 3,7,10,13,16,19-Docosahexenoyl Coenzyme A => 2,7,10,13,16,19-Docosahexenoyl Coenzyme A | mitochondrion | - | ECI1 | -
Fatty Acid Beta Oxidation (C22:6->C20:5), Mitochondrial | 2,7,10,13,16,19-Docosahexenoyl Coenzyme A + CoA + H2O + NAD+ => 5,8,11,14,17-Eicosapentenoyl Coenzyme A + Acetyl Coenzyme A + H+ + NADH | mitochondrion | - | (ACADVL) and (HADHA) and (HADHB) | -
Fatty Acid Beta Oxidation (C20:5->C18:5), Mitochondrial | 5,8,11,14,17-Eicosapentenoyl Coenzyme A + CoA + FAD + H2O + NAD+ => 3,6,9,12,15-Octadecapentenoyl Coenzyme A + Acetyl Coenzyme A + FADH2 + H+ + NADH | mitochondrion | - | (ACADVL) and (HADHA) and (HADHB) | -
Isomerization (C18:5), Mitochondrial | 3,6,9,12,15-Octadecapentenoyl Coenzyme A => 2,6,9,12,15-Octadecapentenoyl Coenzyme A | mitochondrion | - | ECI1 | -
Fatty Acid Beta Oxidation (C18:5->C16:4), Mitochondrial | 2,6,9,12,15-Octadecapentenoyl Coenzyme A + CoA + H2O + NAD+ => 4,7,10,13-Hexadecatetraenoyl Coenzyme A + Acetyl Coenzyme A + H+ + NADH | mitochondrion | - | (ACADVL) and (HADHA) and (HADHB) | -
Formation of Hexanoic Acid | H2O + Hexanoyl Coenzyme A (N-C6:0Coenzyme A) => Caproic Acid + CoA + H+ | cytoplasm | - | - | -
Formation of 5-Hydroxy-Hexanoate | Caproic Acid + H+ + NADPH + Oxygen => 5-Hydroxyhexanoic Acid + H2O + NADP+ | cytoplasm | - | - | -
Carnitine Transferase | 7Z,10Z,13Z,16Z,19Z-Docosapentaenoylcarnitine + CoA + 4 H+ => Docosa-7,10,13,16,19-All-Cis-Pentaenoyl Coenzyme A + L-Carnitine | mitochondrion | - | - | -
Enoyl Coenzyme A Hydratase | Docosa-7,10,13,16,19-All-Cis-Pentaenoyl Coenzyme A + 10 CoA + 5 FAD + 10 H2O + 10 NAD+ => 11 Acetyl Coenzyme A + 5 FADH2 + 10 H+ + 10 NADH | mitochondrion | 4.2.1.17, 1.1.1.35, 1.1.1.211, 1.3.8.7, 1.3.8.8, 1.3.8.9, 2.3.1.16 | ACAA1 or HSD17B10 or ACADVL or HADHA or ACADL or ACADM or ECHS1 or HADHB or HADH or ACAA2 or ACAD9 | -
Carnitine Dimethyl Nonanoyl Transferase, Revsible, Peroxisomal | L-Carnitine + 4,8 Dimethylnonanoyl Coenzyme A <=> CoA + 4,8-Dimethylnonanoyl Carnitine | peroxisome | 2.3.1.7 | CROT or CRAT | -
Carnitine O-Acetyltransferase, Endolasmic Reticulum | Acetyl Coenzyme A + L-Carnitine <=> O-Acetylcarnitine + CoA | endoplasmic_reticulum | 2.3.1.7 | CRAT | -
Carnitine Transferase | CoA + 4Z,7Z,10Z,13Z,16Z-Docosapentaenoylcarnitine + 4 H+ => L-Carnitine + (4Z,7Z,10Z,13Z,16Z)-Docosapentaenoyl Coenzyme A | mitochondrion | 2.7.1.74 | - | -

Subsystem: Fatty acid oxidation